Nucleotide interconversion in Staphylococcus aureus subsp aureus IS 111
Subsystem of AGORA2 Staphylococcus aureus subsp aureus IS 111, a genome-scale metabolic model of Staphylococcus aureus subsp aureus IS 111, version 2.01. It holds 67 reactions and 30 genes.

- 2,3-cyclic UMP(1-) + H2O -> 3-UMP(2-) + H+ in the cytosol. 2,3-Cyclic UMP 3-nucleotidohydrolase (EC 3.1.4.16), encoded by IS111_RS16255 or IS111_RS18710. MetaNetX MNXR34.
- 2,3-Cyclic CMP + H2O -> 3-cmp + H+ in the cytosol. 2,3-Cyclic CMP 3-nucleotidohydrolase (EC 3.1.4.16), encoded by IS111_RS16255 or IS111_RS18710. MetaNetX MNXR35.
- 2,3-Cyclic AMP + H2O -> 3-AMP(2-) + H+ in the cytosol. 2,3-Cyclic AMP 3-nucleotidohydrolase (EC 3.1.4.16), encoded by IS111_RS18710 or IS111_RS16255. MetaNetX MNXR36.
- 2,3-Cyclic GMP + H2O -> 3-GMP + H+ in the cytosol. 2,3-Cyclic GMP 3-nucleotidohydrolase (EC 3.1.4.16), encoded by IS111_RS16255 or IS111_RS18710. MetaNetX MNXR37.
- AMP + ATP <-> 2 ADP in the cytosol. Adenylate Kinase (EC 2.7.4.3), encoded by 904782.3.2192_17.peg. Rhea 12976; KEGG R00127; MetaNetX MNXR95450.
- AMP + triphosphate(5-) <-> ADP + Diphosphate in the cytosol. adenylate kinase (Inorganic triphosphate) (EC 2.7.4.3), encoded by IS111_RS15675. MetaNetX MNXR480.
- AMP + GTP <-> ADP + GDP in the cytosol. Adentylate Kinase (GTP) (EC 2.7.4.10, 2.7.4.4), encoded by 904782.3.2192_17.peg. MetaNetX MNXR95452.
- ATP -> 3,5-cyclic AMP(1-) + Diphosphate in the cytosol. Adenylate Cyclase (EC 4.6.1.1), encoded by IS111_RS18270 or IS111_RS18270. Rhea 15392; KEGG R00089; MetaNetX MNXR95444.
- ADPribose + H2O -> AMP + 2 H+ + alpha-D-Ribose 5-phosphate in the cytosol. ADPribose Diphosphatase (EC 3.6.1.13), encoded by IS111_RS10010. MetaNetX MNXR95480.
- H2O + adenosine 3,5-bismonophosphate(4-) -> AMP + phosphate in the cytosol. 3, 5-Bisphosphate Nucleotidase (EC 3.1.3.7, 3.1.3.97), no gene assigned. Rhea 10043; KEGG R00188; MetaNetX MNXR96321.
- ATP + Cytidine -> ADP + CMP + H+ in the cytosol. ATPcytidine 5-Phosphotransferase (EC 2.7.1.213, 2.7.1.48), encoded by IS111_RS11440. Rhea 24677; KEGG R00513; MetaNetX MNXR97041.
- Cytidine + GTP -> CMP + GDP + H+ in the cytosol. cytidine kinase (GTP) (EC 2.7.1.213, 2.7.1.48), encoded by IS111_RS11440. Rhea 28165; KEGG R00517; MetaNetX MNXR97042.
- ATP + CMP <-> ADP + CDP in the cytosol. Cytidylate Kinase (CMP) (EC 2.7.4.14, 2.7.4.25), encoded by IS111_RS13890. Rhea 11603; KEGG R00512; MetaNetX MNXR97047.
- AMP + CTP <-> ADP + CDP in the cytosol. adenylate kinase (CTP), encoded by 904782.3.2192_17.peg.
- ATP + CDP <-> ADP + CTP in the cytosol. Nucleoside-Diphosphate Kinase (ATP:CDP) (EC 2.7.4.6), encoded by IS111_RS13830. Rhea 25240; KEGG R00570; MetaNetX MNXR101936.
- CTP + Reduced thioredoxin -> dCTP + H2O + Oxidized thioredoxin in the cytosol. ribonucleoside-triphosphate reductase (CTP) (EC 1.17.4.2), encoded by IS111_RS06420. KEGG R02022; MetaNetX MNXR104076.
- AMP + dCTP <-> ADP + dCDP in the cytosol. adenylate kinase (dCTP), encoded by 904782.3.2192_17.peg.
- ATP + dCMP <-> ADP + dCDP in the cytosol. Cytidylate Kinase (dCMP) (EC 2.7.4.13, 2.7.4.14, 2.7.4.25), encoded by IS111_RS13890. Rhea 25097; KEGG R01665; MetaNetX MNXR97053.
- ATP + dCDP <-> ADP + dCTP in the cytosol. Nucleoside-Diphosphate Kinase (ATP:dCDP) (EC 2.7.4.6), encoded by IS111_RS13830. Rhea 27681; KEGG R02326; MetaNetX MNXR101939.
- CDP + Reduced thioredoxin -> dCDP + H2O + Oxidized thioredoxin in the cytosol. Ribonucleoside-Diphosphate Reductase (CDP) (EC 1.17.4.1), encoded by IS111_RS11065 and IS111_RS11060 and IS111_RS11055. KEGG R02024; MetaNetX MNXR104064.
- ATP + Deoxyuridine -> ADP + dUMP + H+ in the cytosol. Deoxyuridine Kinase (ATP:Deoxyuridine) (EC 2.7.1.145, 2.7.1.21), encoded by IS111_RS16215. Rhea 28209; KEGG R02099; MetaNetX MNXR97817.
- dUMP + 5,10-Methylenetetrahydrofolate -> 7,8-Dihydrofolate + dTMP in the cytosol. Thymidylate Synthase (EC 2.1.1.45), encoded by 904782.3.913_20.peg. KEGG R02101; MetaNetX MNXR104889.
- ATP + dTMP -> ADP + dTDP in the cytosol. DTMP Kinase (EC 2.7.4.12, 2.7.4.13, 2.7.4.9), encoded by IS111_RS05340. Rhea 13520; KEGG R02094; MetaNetX MNXR97804.
- AMP + dTTP <-> ADP + dTDP in the cytosol. adenylate kinase (dTTP), encoded by 904782.3.2192_17.peg.
- ATP + dTDP <-> ADP + dTTP in the cytosol. Nucleoside-Diphosphate Kinase (ATP:dTDP) (EC 2.7.4.6), encoded by IS111_RS13830. Rhea 27685; KEGG R02093; MetaNetX MNXR101937.
- Deoxyuridine + phosphate <-> 2-Deoxy-D-ribose 1-phosphate + uracil in the cytosol. Deoxyuridine Phosphorylase (EC 2.4.2.1, 2.4.2.2, 2.4.2.3, 2.4.2.4), encoded by (IS111_RS18665 or IS111_RS06865) or IS111_RS06850. Rhea 22827; KEGG R02484; MetaNetX MNXR97818.
- H2O + Inosine -> Hypoxanthine + D-ribose in the cytosol. Inosine hydrolase (EC 3.2.2.8), encoded by IS111_RS06020. MetaNetX MNXR69281.
- ATP + GDP <-> ADP + GTP in the cytosol. Nucleoside-Diphosphate Kinase (ATP:GDP) (EC 2.7.4.6), encoded by IS111_RS13830. Rhea 27689; KEGG R00330; MetaNetX MNXR96119.
- ATP + UDP <-> ADP + UTP in the cytosol. Nucleoside-Diphosphate Kinase (ATP:UDP) (EC 2.7.4.6), encoded by 904782.3.1848_16.peg. Rhea 25101; KEGG R00156; MetaNetX MNXR101935.
- ATP + Ammonium + UTP -> ADP + CTP + 2 H+ + phosphate in the cytosol. CTP Synthase (NH3) (EC 6.3.4.2), encoded by IS111_RS15265. Rhea 16600; KEGG R00571; MetaNetX MNXR96944.
- Cytidine + UTP -> CMP + H+ + UDP in the cytosol. UTPcytidine 5-phosphotransferase (EC 2.7.1.48), encoded by IS111_RS11440. MetaNetX MNXR73672.
- Reduced thioredoxin + UTP -> dUTP + H2O + Oxidized thioredoxin in the cytosol. ribonucleoside-triphosphate reductase (UTP) (EC 1.17.4.2), encoded by IS111_RS06420. KEGG R02023; MetaNetX MNXR104079.
- AMP + dUTP <-> ADP + dUDP in the cytosol. adenylate kinase (dUTP), encoded by 904782.3.2192_17.peg.
- ATP + dUDP <-> ADP + dUTP in the cytosol. Nucleoside-Diphosphate Kinase (ATP:dUDP) (EC 2.7.4.6), encoded by IS111_RS13830. Rhea 28585; KEGG R02331; MetaNetX MNXR101938.
- AMP + UTP <-> ADP + UDP in the cytosol. Uridine triphosphate:AMP phosphotransferase (EC 2.7.4.10), encoded by 904782.3.2192_17.peg. MetaNetX MNXR73615.
- AMP + H2O -> Adenosine + phosphate in the cytosol. 5-Nucleotidase (AMP) (EC 3.1.3.5), encoded by IS111_RS13085. Rhea 29378; KEGG R00183; MetaNetX MNXR102037.
- Adenosine + phosphate <-> Adenine + alpha-D-Ribose 1-phosphate in the cytosol. Purine-Nucleoside Phosphorylase (Adenosine) (EC 2.4.2.1), encoded by IS111_RS18665 or IS111_RS06865. Rhea 27645; KEGG R01561; MetaNetX MNXR103343.
- phosphate + xanthosine <-> alpha-D-Ribose 1-phosphate + Xanthine in the cytosol. Purine-Nucleoside Phosphorylase (Xanthosine) (EC 2.4.2.-, 2.4.2.1), encoded by IS111_RS18665 or IS111_RS06865. Rhea 27641; KEGG R02297; MetaNetX MNXR103349.
- ADP + Reduced thioredoxin -> dADP + H2O + Oxidized thioredoxin in the cytosol. Ribonucleoside-Diphosphate Reductase (ADP) (EC 1.17.4.1), encoded by IS111_RS11065 and IS111_RS11055 and IS111_RS11060. KEGG R02017; MetaNetX MNXR104060.
- AMP + dATP <-> ADP + dADP in the cytosol. adenylate kinase (dATP), encoded by 904782.3.2192_17.peg.
- dATP + GMP <-> dADP + GDP in the cytosol. guanylate kinase (GMPdATP) (EC 2.7.4.8), encoded by IS111_RS09895. MetaNetX MNXR69139.
- ATP + dADP <-> ADP + dATP in the cytosol. Nucleoside-Diphosphate Kinase (ATP:dADP) (EC 2.7.4.6), encoded by IS111_RS13830. Rhea 27677; KEGG R01137; MetaNetX MNXR101940.
- ATP + dAMP(2-) <-> ADP + dADP in the cytosol. ATP:AMP Phosphotransferase Ec:2.7.4.11, encoded by IS111_RS15675. MetaNetX MNXR68634.
- GDP + Reduced thioredoxin -> dGDP + H2O + Oxidized thioredoxin in the cytosol. Ribonucleoside-Diphosphate Reductase (GDP) (EC 1.17.4.1), encoded by IS111_RS11065 and IS111_RS11060 and IS111_RS11055. KEGG R02019; MetaNetX MNXR104062.
- AMP + dGTP <-> ADP + dGDP in the cytosol. adenylate kinase (dGTP), encoded by 904782.3.2192_17.peg.
- ATP + dGMP <-> ADP + dGDP in the cytosol. Deoxyguanylate Kinase (dGMP:ATP) (EC 2.7.4.12, 2.7.4.13, 2.7.4.8), encoded by IS111_RS09895. Rhea 12700; KEGG R02090; MetaNetX MNXR97320.
- ATP + dGDP <-> ADP + dGTP in the cytosol. Nucleoside-Diphosphate Kinase (ATP:dGDP) (EC 2.7.4.6), encoded by IS111_RS13830. Rhea 27693; KEGG R01857; MetaNetX MNXR96118.
- Reduced thioredoxin + UDP -> dUDP + H2O + Oxidized thioredoxin in the cytosol. Ribonucleoside-Diphosphate Reductase (UDP) (EC 1.17.4.1), encoded by IS111_RS11055 and IS111_RS11060 and IS111_RS11065. KEGG R02018; MetaNetX MNXR104066.
- ATP + Reduced thioredoxin -> dATP + H2O + Oxidized thioredoxin in the cytosol. ribonucleoside-triphosphate reductase (ATP) (EC 1.17.4.2), encoded by IS111_RS06420. KEGG R02014; MetaNetX MNXR104070.
- GTP + Reduced thioredoxin -> dGTP + H2O + Oxidized thioredoxin in the cytosol. ribonucleoside-triphosphate reductase (GTP) (EC 1.17.4.2), encoded by IS111_RS06420. KEGG R02020; MetaNetX MNXR104073.
- ATP + Thymidine -> ADP + dTMP + H+ in the cytosol. Thymidine Kinase (ATP:Thymidine) (EC 2.7.1.145, 2.7.1.21), encoded by IS111_RS16215. KEGG R01567; MetaNetX MNXR104885.
- ATP + UMP -> ADP + UDP in the cytosol. uridylate kinase (UMP) (EC 2.7.4.22), no gene assigned.
- L-aspartate + GTP + IMP -> N6-(1,2-Dicarboxyethyl)-AMP + GDP + 2 H+ + phosphate in the cytosol. Adenylosuccinate Synthase (EC 6.3.4.4), encoded by 904782.3.1708.peg. Rhea 15756; KEGG R01135; MetaNetX MNXR95495.
- Cytidine + ITP(3-) -> CMP + H+ + IDP(3-) in the cytosol. ITPcytidine 5-phosphotransferase (EC 2.7.4.14), encoded by IS111_RS13890. MetaNetX MNXR73711.
- ATP + IDP(3-) <-> ADP + ITP(3-) in the cytosol. Nucleoside-Diphosphate Kinase (ATP:IDP) (EC 2.7.4.6), encoded by IS111_RS13830. Rhea 30350; KEGG R00722; MetaNetX MNXR101941.
- ATP + 2-deoxyadenosine -> ADP + dAMP(2-) + H+ in the cytosol. Deoxyadenosine Kinase (EC 2.7.1.145, 2.7.1.74, 2.7.1.76), encoded by (IS111_RS03915 or IS111_RS03920) and (IS111_RS03920 or IS111_RS03915). Rhea 23455; KEGG R02089; MetaNetX MNXR97079.
- dAMP(2-) + H2O -> 2-deoxyadenosine + phosphate in the cytosol. 5-Nucleotidase (dAMP) (EC 3.1.3.5, 3.1.3.89), encoded by IS111_RS13085. Rhea 29374; KEGG R02088; MetaNetX MNXR102036.
- ATP + GMP <-> ADP + GDP in the cytosol. Guanylate Kinase (GMP:ATP) (EC 2.7.4.8), encoded by IS111_RS09895. Rhea 20783; KEGG R00332; MetaNetX MNXR100144.
- GMP + 2 H+ + NADPH -> IMP + NADP+ + Ammonium in the cytosol. GMP Reductase (EC 1.7.1.7), encoded by 904782.3.1504.peg. Rhea 17188; KEGG R01134; MetaNetX MNXR100382.
- H2O + IMP + NAD+ -> H+ + NADH + Xanthosine 5-phosphate in the cytosol. IMP Dehydrogenase (EC 1.1.1.205), encoded by 904782.3.730_21.peg. Rhea 11711; KEGG R01130; MetaNetX MNXR100830.
- ATP + L-glutamine + H2O + Xanthosine 5-phosphate -> AMP + L-glutamate + GMP + 2 H+ + Diphosphate in the cytosol. GMP Synthase (EC 6.3.5.2), encoded by 904782.3.731_17.peg. Rhea 11683; KEGG R01231; MetaNetX MNXR100384.
- GMP + H2O -> Guanosine + phosphate in the cytosol. 5-Nucleotidase (GMP) (EC 3.1.3.5), encoded by IS111_RS13085. Rhea 27717; KEGG R01227; MetaNetX MNXR100381.
- Guanosine + H2O -> Guanine + D-ribose in the cytosol. Guanosine ribohydrolase (EC 3.2.2.1), encoded by IS111_RS06020. MetaNetX MNXR69180.
- H2O + Xanthosine 5-phosphate -> phosphate + xanthosine in the cytosol. 5-Nucleotidase (XMP) (EC 3.1.3.5), encoded by IS111_RS13085. Rhea 28533; KEGG R02719; MetaNetX MNXR102029.
- H2O + xanthosine -> D-ribose + Xanthine in the cytosol. Xanthosine hydrolase (EC 3.2.2.8), encoded by IS111_RS06020. MetaNetX MNXR70077.
- dGMP + H2O -> Deoxyguanosine + phosphate in the cytosol. 5-Nucleotidase (dGMP) (EC 3.1.3.5, 3.1.3.89), encoded by IS111_RS13085. Rhea 29382; KEGG R01968; MetaNetX MNXR102038.
- ATP + Deoxyguanosine -> ADP + dGMP + H+ in the cytosol. ATP:Deoxyguanosine 5-Phosphotransferase (EC 2.7.1.113), encoded by (IS111_RS03915 or IS111_RS03920) and (IS111_RS03920 or IS111_RS03915). MetaNetX MNXR1527.

Genes: IS111_RS16255, IS111_RS18710, 904782.3.2192_17.peg, IS111_RS15675, IS111_RS18270, IS111_RS10010, 904782.3.1708.peg, IS111_RS15265, IS111_RS11440, IS111_RS13890, IS111_RS03915, IS111_RS03920, IS111_RS09895, IS111_RS05340, IS111_RS16215, IS111_RS18665, IS111_RS06865, IS111_RS06850, 904782.3.1504.peg, 904782.3.731_17.peg, IS111_RS06020, 904782.3.730_21.peg, IS111_RS13830, 904782.3.1848_16.peg, IS111_RS13085, IS111_RS11065, IS111_RS11055, IS111_RS11060, IS111_RS06420, 904782.3.913_20.peg